Limonene and pinene degradation in Bifidobacterium longum (strain NCC 2705)
Subsystem of Path2Models BMID000000140459, a genome-scale metabolic model of Bifidobacterium longum (strain NCC 2705). It holds 1 reaction and 1 gene.
The model assigns no subsystems; reactions are grouped by the KEGG pathway of their KEGG reaction, so a group may be only a fragment of its pathway. Arrows are two-way because the pipeline did not curate directions.

1. Aldehyde:NAD+ oxidoreductase, EC 1.2.1.3
   H2O + perillyl aldehyde + NAD(+) <=> 2 H(+) + NADH(2-) + perillate  (intracellular)
   Genes: BL1124